Lipoic acid metabolism - Pseudomonas sp. NC02
KEGG pathway psnc00785
Organism: Pseudomonas sp. NC02 (Prokaryotes > Bacteria > other Gammaproteobacteria > Pseudomonas)
Derived from the reference map by orthology, which does not show that the pathway is active here.
Only part of this genome's gene assignments is listed here.
Class: Metabolism > Metabolism of cofactors and vitamins

[Pyruvate oxidation, pyruvate => acetyl-CoA (module M00307, complete in this genome)]
(1) Pyruvate + Thiamin diphosphate => 2-(alpha-Hydroxyethyl)thiamine diphosphate. Pyruvate + Thiamin diphosphate <=> 2-(alpha-Hydroxyethyl)thiamine diphosphate + CO2 (R00014, EC 1.2.4.1). Catalysed by pyruvate dehydrogenase E1 component: aceE (C0058_02325), C0058_17960, aceE (C0058_21605).
(2) 2-(alpha-Hydroxyethyl)thiamine diphosphate + Enzyme N6-(lipoyl)lysine <=> [Dihydrolipoyllysine-residue acetyltransferase] S-acetyldihydrolipoyllysine + Thiamin diphosphate (R03270, EC 1.2.4.1). Catalysed by pyruvate dehydrogenase E1 component: aceE, C0058_17960.
(3) [Dihydrolipoyllysine-residue acetyltransferase] S-acetyldihydrolipoyllysine => Acetyl-CoA + Enzyme N6-(dihydrolipoyl)lysine. Acetyl-CoA + Enzyme N6-(dihydrolipoyl)lysine <=> CoA + [Dihydrolipoyllysine-residue acetyltransferase] S-acetyldihydrolipoyllysine (R02569, EC 2.3.1.12). Catalysed by pyruvate dehydrogenase E2 component (dihydrolipoyllysine-residue acetyltransferase): aceF (C0058_02320), C0058_11830.
  Alternative to steps 1-3: Pyruvate => Acetyl-CoA. Pyruvate + CoA + NAD+ <=> Acetyl-CoA + CO2 + NADH + H+ (R00209, EC 1.2.1.104). Catalysed by pyruvate dehydrogenase E1 component: aceE, C0058_17960; dihydrolipoyl dehydrogenase: lpdA (C0058_21865), lpdA (C0058_23150); pyruvate dehydrogenase E2 component (dihydrolipoyllysine-residue acetyltransferase): aceF, C0058_11830.
(4) Enzyme N6-(dihydrolipoyl)lysine <=> Enzyme N6-(lipoyl)lysine. Enzyme N6-(dihydrolipoyl)lysine + NAD+ <=> Enzyme N6-(lipoyl)lysine + NADH + H+ (R07618, EC 1.8.1.4). Catalysed by dihydrolipoyl dehydrogenase: lpdA.

[Lipoic acid biosynthesis, plants and bacteria, octanoyl-ACP => dihydrolipoyl-E2/H (module M00881, complete in this genome)]
(1) Octanoyl-[acp] => [Lipoyl-carrier protein E2]-N6-octanoyl-L-lysine. Octanoyl-[acp] + Lipoyl-carrier protein E2 <=> [Lipoyl-carrier protein E2]-N6-octanoyl-L-lysine + Acyl-carrier protein (R12427, EC 2.3.1.181). Catalysed by lipoyl(octanoyl) transferase: C0058_28565.
(2) [Lipoyl-carrier protein E2]-N6-octanoyl-L-lysine => Enzyme N6-(dihydrolipoyl)lysine. [Lipoyl-carrier protein E2]-N6-octanoyl-L-lysine + [Fe-S] cluster scaffold protein carrying a [4Fe-4S]2+ cluster + 2 S-Adenosyl-L-methionine + 2 Reduced [2Fe-2S] ferredoxin + 8 H+ <=> Enzyme N6-(dihydrolipoyl)lysine + [Fe-S] cluster scaffold protein + 2 Hydrogen sulfide + 4 Fe2+ + 2 L-Methionine + 2 5'-Deoxyadenosine + 2 Oxidized [2Fe-2S] ferredoxin (R12423, EC 2.8.1.8). Catalysed by lipoyl synthase: lipA (C0058_28560).
(3) From the substrate of step 1: Octanoyl-[acp] => [Glycine cleavage system H]-N6-octanoyl-L-lysine. Octanoyl-[acp] + Glycine cleavage system H <=> [Glycine cleavage system H]-N6-octanoyl-L-lysine + Acyl-carrier protein (R12428, EC 2.3.1.181). Catalysed by lipoyl(octanoyl) transferase: C0058_28565.
(4) [Glycine cleavage system H]-N6-octanoyl-L-lysine => Dihydrolipoylprotein. [Glycine cleavage system H]-N6-octanoyl-L-lysine + [Fe-S] cluster scaffold protein carrying a [4Fe-4S]2+ cluster + 2 S-Adenosyl-L-methionine + 2 Reduced [2Fe-2S] ferredoxin + 8 H+ <=> Dihydrolipoylprotein + [Fe-S] cluster scaffold protein + 2 Hydrogen sulfide + 4 Fe2+ + 2 L-Methionine + 2 5'-Deoxyadenosine + 2 Oxidized [2Fe-2S] ferredoxin (R12424, EC 2.8.1.8). Catalysed by lipoyl synthase: lipA.

[Glycine cleavage system (module M00621, complete in this genome)]
(1) Glycine + Lipoylprotein <=> [Protein]-S8-aminomethyldihydrolipoyllysine + CO2 (R03425, EC 1.4.4.2). Catalysed by glycine cleavage system P protein (glycine dehydrogenase): gcvP (C0058_25350).
(2) [Protein]-S8-aminomethyldihydrolipoyllysine + Tetrahydrofolate <=> Dihydrolipoylprotein + 5,10-Methylenetetrahydrofolate + Ammonia (R04125, EC 2.1.2.10). Catalysed by glycine cleavage system T protein (aminomethyltransferase): gcvT (C0058_25365), gcvT (C0058_31145).
(3) Dihydrolipoylprotein <=> Lipoylprotein. Dihydrolipoylprotein + NAD+ <=> Lipoylprotein + NADH + H+ (R03815, EC 1.8.1.4). Catalysed by dihydrolipoyl dehydrogenase: lpdA.
(4) From the substrate of step 2: Glycine + Tetrahydrofolate => Ammonia + 5,10-Methylenetetrahydrofolate. Glycine + Tetrahydrofolate + NAD+ <=> 5,10-Methylenetetrahydrofolate + Ammonia + CO2 + NADH + H+ (R01221, EC 1.4.1.27). Catalysed by glycine cleavage system P protein (glycine dehydrogenase): gcvP; dihydrolipoyl dehydrogenase: lpdA; glycine cleavage system T protein (aminomethyltransferase): gcvT; glycine cleavage system H protein: gcvH (C0058_25345), gcvH (C0058_31140).

[Further reactions]
  Links Enzyme N6-(dihydrolipoyl)lysine + 2-Methylpropanoyl-CoA and [Dihydrolipoyllysine-residue (2-methylpropanoyl)transferase] S-(2-methylpropanoyl)dihydrolipoyllysine. 2-Methylpropanoyl-CoA + Enzyme N6-(dihydrolipoyl)lysine <=> CoA + [Dihydrolipoyllysine-residue (2-methylpropanoyl)transferase] S-(2-methylpropanoyl)dihydrolipoyllysine (R02662, EC 2.3.1.168). Catalysed by 2-oxoisovalerate dehydrogenase E2 component (dihydrolipoyl transacylase): C0058_21860.
  Links Enzyme N6-(dihydrolipoyl)lysine + (S)-2-Methylbutanoyl-CoA and [Dihydrolipoyllysine-residue (2-methylpropanoyl)transferase] S-(2-methylbutanoyl)dihydrolipoyllysine. (S)-2-Methylbutanoyl-CoA + Enzyme N6-(dihydrolipoyl)lysine <=> CoA + [Dihydrolipoyllysine-residue (2-methylpropanoyl)transferase] S-(2-methylbutanoyl)dihydrolipoyllysine (R03174, EC 2.3.1.168). Catalysed by 2-oxoisovalerate dehydrogenase E2 component (dihydrolipoyl transacylase): C0058_21860.
  Links Enzyme N6-(dihydrolipoyl)lysine + 3-Methylbutanoyl-CoA and [Dihydrolipoyllysine-residue (2-methylpropanoyl)transferase] S-(3-methylbutanoyl)dihydrolipoyllysine. 3-Methylbutanoyl-CoA + Enzyme N6-(dihydrolipoyl)lysine <=> CoA + [Dihydrolipoyllysine-residue (2-methylpropanoyl)transferase] S-(3-methylbutanoyl)dihydrolipoyllysine (R04097, EC 2.3.1.168). Catalysed by 2-oxoisovalerate dehydrogenase E2 component (dihydrolipoyl transacylase): C0058_21860.
  2-Oxoglutarate + Thiamin diphosphate => 3-Carboxy-1-hydroxypropyl-ThPP. 2-Oxoglutarate + Thiamin diphosphate <=> 3-Carboxy-1-hydroxypropyl-ThPP + CO2 (R00621, EC 1.2.4.2). Catalysed by 2-oxoglutarate dehydrogenase E1 component: C0058_23160.
  3-Carboxy-1-hydroxypropyl-ThPP + Enzyme N6-(lipoyl)lysine <=> [Dihydrolipoyllysine-residue succinyltransferase] S-succinyldihydrolipoyllysine + Thiamin diphosphate (R03316, EC 1.2.4.2). Catalysed by 2-oxoglutarate dehydrogenase E1 component: C0058_23160.
  Links Thiamin diphosphate + 3-Methyl-2-oxobutanoic acid and 2-Methyl-1-hydroxypropyl-ThPP. 3-Methyl-2-oxobutanoic acid + Thiamin diphosphate <=> 2-Methyl-1-hydroxypropyl-ThPP + CO2 (R07599, EC 1.2.4.4). Catalysed by 2-oxoisovalerate dehydrogenase E1 component subunit alpha: C0058_21850; 2-oxoisovalerate dehydrogenase E1 component subunit beta: C0058_21855.
  Links 2-Methyl-1-hydroxypropyl-ThPP + Enzyme N6-(lipoyl)lysine and Thiamin diphosphate + [Dihydrolipoyllysine-residue (2-methylpropanoyl)transferase] S-(2-methylpropanoyl)dihydrolipoyllysine. 2-Methyl-1-hydroxypropyl-ThPP + Enzyme N6-(lipoyl)lysine <=> [Dihydrolipoyllysine-residue (2-methylpropanoyl)transferase] S-(2-methylpropanoyl)dihydrolipoyllysine + Thiamin diphosphate (R07600, EC 1.2.4.4). Catalysed by 2-oxoisovalerate dehydrogenase E1 component subunit alpha: C0058_21850; 2-oxoisovalerate dehydrogenase E1 component subunit beta: C0058_21855.
  Links Thiamin diphosphate + 4-Methyl-2-oxopentanoate and 3-Methyl-1-hydroxybutyl-ThPP. 4-Methyl-2-oxopentanoate + Thiamin diphosphate <=> 3-Methyl-1-hydroxybutyl-ThPP + CO2 (R07601, EC 1.2.4.4). Catalysed by 2-oxoisovalerate dehydrogenase E1 component subunit alpha: C0058_21850; 2-oxoisovalerate dehydrogenase E1 component subunit beta: C0058_21855.
  Links 3-Methyl-1-hydroxybutyl-ThPP + Enzyme N6-(lipoyl)lysine and Thiamin diphosphate + [Dihydrolipoyllysine-residue (2-methylpropanoyl)transferase] S-(3-methylbutanoyl)dihydrolipoyllysine. 3-Methyl-1-hydroxybutyl-ThPP + Enzyme N6-(lipoyl)lysine <=> [Dihydrolipoyllysine-residue (2-methylpropanoyl)transferase] S-(3-methylbutanoyl)dihydrolipoyllysine + Thiamin diphosphate (R07602, EC 1.2.4.4). Catalysed by 2-oxoisovalerate dehydrogenase E1 component subunit alpha: C0058_21850; 2-oxoisovalerate dehydrogenase E1 component subunit beta: C0058_21855.
  Links Thiamin diphosphate + (S)-3-Methyl-2-oxopentanoic acid and 2-Methyl-1-hydroxybutyl-ThPP. (S)-3-Methyl-2-oxopentanoic acid + Thiamin diphosphate <=> 2-Methyl-1-hydroxybutyl-ThPP + CO2 (R07603, EC 1.2.4.4). Catalysed by 2-oxoisovalerate dehydrogenase E1 component subunit alpha: C0058_21850; 2-oxoisovalerate dehydrogenase E1 component subunit beta: C0058_21855.
  Links 2-Methyl-1-hydroxybutyl-ThPP + Enzyme N6-(lipoyl)lysine and Thiamin diphosphate + [Dihydrolipoyllysine-residue (2-methylpropanoyl)transferase] S-(2-methylbutanoyl)dihydrolipoyllysine. 2-Methyl-1-hydroxybutyl-ThPP + Enzyme N6-(lipoyl)lysine <=> [Dihydrolipoyllysine-residue (2-methylpropanoyl)transferase] S-(2-methylbutanoyl)dihydrolipoyllysine + Thiamin diphosphate (R07604, EC 1.2.4.4). Catalysed by 2-oxoisovalerate dehydrogenase E1 component subunit alpha: C0058_21850; 2-oxoisovalerate dehydrogenase E1 component subunit beta: C0058_21855.
  [Dihydrolipoyllysine-residue succinyltransferase] S-glutaryldihydrolipoyllysine => Enzyme N6-(dihydrolipoyl)lysine + Glutaryl-CoA. Glutaryl-CoA + Enzyme N6-(dihydrolipoyl)lysine <=> CoA + [Dihydrolipoyllysine-residue succinyltransferase] S-glutaryldihydrolipoyllysine (R02571, EC 2.3.1.61). Catalysed by 2-oxoglutarate dehydrogenase E2 component (dihydrolipoamide succinyltransferase): C0058_23155.
  [Dihydrolipoyllysine-residue succinyltransferase] S-succinyldihydrolipoyllysine => Succinyl-CoA + Enzyme N6-(dihydrolipoyl)lysine. Succinyl-CoA + Enzyme N6-(dihydrolipoyl)lysine <=> CoA + [Dihydrolipoyllysine-residue succinyltransferase] S-succinyldihydrolipoyllysine (R02570, EC 2.3.1.61). Catalysed by 2-oxoglutarate dehydrogenase E2 component (dihydrolipoamide succinyltransferase): C0058_23155.

[Modules complete in this genome]
  Glycine cleavage system (M00621)
  Pyruvate oxidation, pyruvate => acetyl-CoA (M00307)
  Lipoic acid biosynthesis, plants and bacteria, octanoyl-ACP => dihydrolipoyl-E2/H (M00881)
